Transport, Outer Membrane Porin in an organism or community that the file does not name
Subsystem of E. coli iJR904 (bioasp/meneco-pp), a genome-scale metabolic model of an organism or community that the file does not name. It holds 168 reactions.
The model file names no subsystems; reactions are grouped by the subsystem or pathway that their identifiers have in BiGG, VMH, KEGG or MetaCyc, so a group may be only a fragment of its pathway.

1. (R)-Propane-1,2-diol transport via diffusion (extracellular to periplasm) (12PPDRtex)
   (R)-Propane-1,2-diol [extraorganism] ⇌ (R)-Propane-1,2-diol [periplasm]

2. (S)-Propane-1,2-diol transport via diffusion (extracellular to periplasm) (12PPDStex)
   (S)-Propane-1,2-diol [extraorganism] ⇌ (S)-Propane-1,2-diol [periplasm]

3. 23cCMP transport via diffusion (extracellular to periplasm) (23CCMPtex)
   2',3'-Cyclic CMP [extraorganism] ⇌ 2',3'-Cyclic CMP [periplasm]

4. 2,3-diaminopropionate transport via diffusion (23DAPPAtex)
   2,3-diaminopropionate [extraorganism] ⇌ 2,3-diaminopropionate [periplasm]

5. Meso-2,6-Diaminoheptanedioate transport via diffusion (extracellular to periplasm) (26DAHtex)
   Meso-2,6-Diaminoheptanedioate [extraorganism] ⇌ Meso-2,6-Diaminoheptanedioate [periplasm]

6. Dihydroxyphenylacetaldehyde transport via diffusion (extracellular to periplasm) (34dhpactex)
   3,4-Dihydroxyphenylacetaldehyde [extraorganism] ⇌ 3,4-Dihydroxyphenylacetaldehyde [periplasm]

7. 3AMP transport via diffusion (extracellular to periplasm) (3AMPtex)
   3 AMP C10H12N5O7P [extraorganism] ⇌ 3 AMP C10H12N5O7P [periplasm]

8. 3CMP transport via diffusion (extracellular to periplasm) (3CMPtex)
   3 CMP C9H12N3O8P [extraorganism] ⇌ 3 CMP C9H12N3O8P [periplasm]

9. 3GMP transport via diffusion (extracellular to periplasm) (3GMPtex)
   Guanosine 3 phosphate C10H12N5O8P [extraorganism] ⇌ Guanosine 3 phosphate C10H12N5O8P [periplasm]

10. LalaDgluMdap (tripeptide) transport via diffusion (extracellular to periplasm) (3PEPTtex)
   L-alanine-D-glutamate-meso-2,6-diaminoheptanedioate [extraorganism] ⇌ L-alanine-D-glutamate-meso-2,6-diaminoheptanedioate [periplasm]

11. 4-hydroxyphenylacetaldehyde transport via diffusion (extracellular to periplasm) (4HOXPACDtex)
   4-Hydroxyphenylacetaldehyde [extraorganism] ⇌ 4-Hydroxyphenylacetaldehyde [periplasm]

12. 5-Dehydro-D-gluconate transport via diffusion (extracellular to periplasm) (5DGLCNtex)
   5-Dehydro-D-gluconate [extraorganism] ⇌ 5-Dehydro-D-gluconate [periplasm]

13. Acetoacetate transport via diffusion (extracellular to periplasm) (ACACtex)
   Acetoacetate [extraorganism] ⇌ Acetoacetate [periplasm]

14. Acetaldehyde transport via diffusion (extracellular to periplasm) (ACALDtex)
   Acetaldehyde [extraorganism] ⇌ Acetaldehyde [periplasm]

15. N-acetyl-D-galactosamine 1-phosphate transport via diffusion (extracellular to periplasm) (ACGAL1Ptex)
   N-Acetyl-D-galactosamine 1-phosphate [extraorganism] ⇌ N-Acetyl-D-galactosamine 1-phosphate [periplasm]

16. N-acetyl-D-glucosamine 1-phosphate transport via diffusion (extracellular to periplasm) (ACGAM1Ptex)
   N-Acetyl-D-glucosamine 1-phosphate [extraorganism] ⇌ N-Acetyl-D-glucosamine 1-phosphate [periplasm]

17. N-Acetyl-D-glucosamine transport via diffusion (extracellular to periplasm) (ACGAtex)
   N-Acetyl-D-glucosamine [extraorganism] ⇌ N-Acetyl-D-glucosamine [periplasm]

18. N-acetylmuramate transport via diffusion (extracellular to periplasm) (ACMUMtex)
   N-Acetylmuramate [extraorganism] → N-Acetylmuramate [periplasm]

19. O-Acetyl-L-serine transport via diffusion (extracellular to periplasm) (ACSERtex)
   O-Acetyl-L-serine [extraorganism] ⇌ O-Acetyl-L-serine [periplasm]

20. Acetate transport via diffusion (extracellular to periplasm) (ACtex)
   Acetate [extraorganism] ⇌ Acetate [periplasm]

21. Adenine transport via diffusion (extracellular to periplasm) (ADEtex)
   Adenine [extraorganism] ⇌ Adenine [periplasm]

22. Agmatine transport via diffusion (extracellular to periplasm) (AGMtex)
   Agmatine [extraorganism] ⇌ Agmatine [periplasm]

23. Alpha-ketoglutarate transport via diffusion (extracellular to periplasm) (AKGtex)
   2-Oxoglutarate [extraorganism] ⇌ 2-Oxoglutarate [periplasm]

24. D-alanyl-D-alanine (DalaDala) transport via diffusion (extracellular to periplasm) (ALAALAtex)
   D-Alanyl-D-alanine [extraorganism] ⇌ D-Alanyl-D-alanine [periplasm]

25. Allantoin transport via diffusion (extracellular to periplasm) (ALLTNtex)
   Allantoin [extraorganism] ⇌ Allantoin [periplasm]

26. Allose transport via diffusion (extracellular to periplasm) (ALLtex)
   all-D [extraorganism] ⇌ all-D [periplasm]

27. AMP transport via diffusion (extracellular to periplasm) (AMPtex)
   AMP C10H12N5O7P [extraorganism] ⇌ AMP C10H12N5O7P [periplasm]

28. GlcNAc-anhMurNAc transport via diffusion (extracellular to periplasm) (ANHGMtex)
   N-Acetyl-D-glucosamine(anhydrous)N-Acetylmuramic acid [extraorganism] ⇌ N-Acetyl-D-glucosamine(anhydrous)N-Acetylmuramic acid [periplasm]

29. L-arginine transport via diffusion (extracellular to periplasm) (ARGtex)
   arg-L [extraorganism] ⇌ arg-L [periplasm]

30. L-asparagine transport via diffusion (extracellular to periplasm) (ASNtex)
   asn-L [extraorganism] ⇌ asn-L [periplasm]

31. Arsenite transport via diffusion (extracellular to periplasm) (ASO3tex)
   Arsenite [extraorganism] ⇌ Arsenite [periplasm]

32. L-Cysteinylglycine transport via diffusion (extracellular to periplasm) (CGLYtex)
   Cys Gly C5H10N2O3S [extraorganism] ⇌ Cys Gly C5H10N2O3S [periplasm]

33. Choline transport via diffusion (extracellular to periplasm) (CHLtex)
   Choline C5H14NO [extraorganism] ⇌ Choline C5H14NO [periplasm]

34. Citrate transport via diffusion (extracellular to periplasm) (CITtex)
   Citrate [extraorganism] ⇌ Citrate [periplasm]

35. CO2 transport via diffusion (extracellular to periplasm) (CO2tex)
   CO2 [extraorganism] ⇌ CO2 [periplasm]

36. Cobalt (Co+2) transport via diffusion (extracellular to periplasm) (COBALT2tex)
   Co2+ [extraorganism] ⇌ Co2+ [periplasm]

37. L-carnitine transport via diffusion (extracellular to periplasm) (CRNtex)
   L-Carnitine [extraorganism] ⇌ L-Carnitine [periplasm]

38. Cytosine transport via diffusion (extracellular to periplasm) (CSNtex)
   Cytosine [extraorganism] ⇌ Cytosine [periplasm]

39. Copper (Cu+1) transport via diffusion (extracellular to periplasm) (CUtex)
   Cu+ [extraorganism] ⇌ Cu+ [periplasm]

40. Cyanide transport via diffusion (extracellular to periplasm) (CYANtex)
   Hydrogen cyanide [extraorganism] ⇌ Hydrogen cyanide [periplasm]

41. Cyanate transport via diffusion (extracellular to periplasm) (CYNTtex)
   Cyanate [extraorganism] ⇌ Cyanate [periplasm]

42. L-cysteine transport via diffusion (extracellular to periplasm) (CYStex)
   cys-L [extraorganism] ⇌ cys-L [periplasm]

43. D-Alanine transport via diffusion (extracellular to periplasm) (DALAtex)
   ala-D [extraorganism] ⇌ ala-D [periplasm]

44. DAMP transport via diffusion (extracellular to periplasm) (DAMPtex)
   DAMP C10H12N5O6P [extraorganism] ⇌ DAMP C10H12N5O6P [periplasm]

45. 1,5-Diaminopentane transport via diffusion (extracellular to periplasm) (DAPtex)
   1,5-Diaminopentane [extraorganism] ⇌ 1,5-Diaminopentane [periplasm]

46. Decanoate transport via diffusion (extracellular to periplasm) (DCAtex)
   Decanoate (n-C10:0) [extraorganism] ⇌ Decanoate (n-C10:0) [periplasm]

47. 2-dehydro-3-deoxy-D-gluconate transport via diffusion (extracellular to periplasm) (DDGLCNtex)
   2-Dehydro-3-deoxy-D-gluconate [extraorganism] ⇌ 2-Dehydro-3-deoxy-D-gluconate [periplasm]

48. DGMP transport via diffusion (extracellular to periplasm) (DGMPtex)
   DGMP C10H12N5O7P [extraorganism] ⇌ DGMP C10H12N5O7P [periplasm]

49. Dihydroxyacetone transport via diffusion (extracellular to periplasm) (DHAtex)
   Dihydroxyacetone [extraorganism] ⇌ Dihydroxyacetone [periplasm]

50. DIMP transport via diffusion (extracellular to periplasm) (DIMPtex)
   DIMP C10H12N4O7P [extraorganism] ⇌ DIMP C10H12N4O7P [periplasm]

51. Deoxyinosine transport via diffusion (extracellular to periplasm) (DINStex)
   Deoxyinosine [extraorganism] ⇌ Deoxyinosine [periplasm]

52. Dopamine transport via diffusion (extracellular to periplasm) (DOPAtex)
   Dopamine [extraorganism] ⇌ Dopamine [periplasm]

53. D-lactate transport via diffusion (extracellular to periplasm) (D_LACtex)
   lac-D [extraorganism] ⇌ lac-D [periplasm]

54. Ethanesulfonate transport via diffusion (extracellular to periplasm) (ETHSO3tex)
   Ethanesulfonate [extraorganism] ⇌ Ethanesulfonate [periplasm]

55. Ethanol transport via diffusion (extracellular to periplasm) (ETOHtex)
   Ethanol [extraorganism] ⇌ Ethanol [periplasm]

56. Fructose 6-phosphate transport via diffusion (extracellular to periplasm) (F6Ptex)
   D-Fructose 6-phosphate [extraorganism] ⇌ D-Fructose 6-phosphate [periplasm]

57. Iron (III) transport via diffusion (extracellular to periplasm) (FE3tex)
   Iron (Fe3+) [extraorganism] ⇌ Iron (Fe3+) [periplasm]

58. Formate transport via diffusion (extracellular to periplasm) (FORtex)
   Formate [extraorganism] ⇌ Formate [periplasm]

59. Fructoselysine transporter via diffusion (extracellular) (FRULYStex)
   Fructoselysine [extraorganism] ⇌ Fructoselysine [periplasm]

60. D-fructuronate transport via diffusion (extracellular) (FRUURtex)
   D-Fructuronate [extraorganism] ⇌ D-Fructuronate [periplasm]

61. D-fructose transport via diffusion (extracellular to periplasm) (FRUtex)
   D-Fructose [extraorganism] ⇌ D-Fructose [periplasm]

62. L-fucose transport via diffusion (extracellular to periplasm) (FUCtex)
   fuc-L [extraorganism] ⇌ fuc-L [periplasm]

63. Fumarate transport via diffusion (extracellular to periplasm) (FUMtex)
   Fumarate [extraorganism] ⇌ Fumarate [periplasm]

64. D-glucose 1-phosphate transport via diffusion (G1Ptex)
   D-Glucose 1-phosphate [extraorganism] ⇌ D-Glucose 1-phosphate [periplasm]

65. Glycero-3-phosphocholine transport via diffusion (extracellular to periplasm) (G3PCtex)
   Sn-Glycero-3-phosphocholine [extraorganism] ⇌ Sn-Glycero-3-phosphocholine [periplasm]

66. Glycero-3-phosphoethanolamine transport via diffusion (extracellular to periplasm) (G3PEtex)
   Sn-Glycero-3-phosphoethanolamine [extraorganism] ⇌ Sn-Glycero-3-phosphoethanolamine [periplasm]

67. Glycerophoglycerol transport via diffusion (extracellular to periplasm) (G3PGtex)
   Glycerophosphoglycerol [extraorganism] ⇌ Glycerophosphoglycerol [periplasm]

68. Glycero-3-phospho-1-inositol transport via diffusion (extracellular to periplasm) (G3PItex)
   Sn-Glycero-3-phospho-1-inositol [extraorganism] ⇌ Sn-Glycero-3-phospho-1-inositol [periplasm]

69. Glycerophosphserine transport via diffusion (extracellular to periplasm) (G3PStex)
   Glycerophosphoserine [extraorganism] ⇌ Glycerophosphoserine [periplasm]

70. D-galactose 1-phosphate transport via diffusion (extracellular to periplasm) (GAL1Ptex)
   Alpha-D-Galactose 1-phosphate [extraorganism] ⇌ Alpha-D-Galactose 1-phosphate [periplasm]

71. Beta D-galactose transport via diffusion (extracellular to periplasm) (GALBDtex)
   gal-bD [extraorganism] ⇌ gal-bD [periplasm]

72. D-galactarte transport via diffusion (extracellular to periplasm) (GALCTtex)
   galct-D [extraorganism] ⇌ galct-D [periplasm]

73. Galactitol transport via diffusion (extracellular to periplasm) (GALTtex)
   Galactitol [extraorganism] ⇌ Galactitol [periplasm]

74. D-galacturonate transport via diffusion (extracellular to periplasm) (GALURtex)
   D-Galacturonate [extraorganism] ⇌ D-Galacturonate [periplasm]

75. Gamma-butyrobetaine transport via diffusion (extracellular to periplasm) (GBBTNtex)
   Gamma-butyrobetaine [extraorganism] ⇌ Gamma-butyrobetaine [periplasm]

76. D-glucarate transport via diffusion (extracellular to periplasm) (GLCRtex)
   D-Glucarate [extraorganism] ⇌ D-Glucarate [periplasm]

77. D-glucuronat transport via diffusion (extracellular to periplasm) (GLCURtex)
   D-Glucuronate [extraorganism] ⇌ D-Glucuronate [periplasm]

78. Glucose transport via diffusion (extracellular to periplasm) (GLCtex)
   glc-D [extraorganism] ⇌ glc-D [periplasm]

79. Glyceraldehyde transport via diffusion (extracellular to periplasm) (GLYALDtex)
   D-Glyceraldehyde [extraorganism] ⇌ D-Glyceraldehyde [periplasm]

80. Glycerol-2-phosphate transport via diffusion (extracellular to periplasm) (GLYC2Ptex)
   Glycerol 2-phosphate [extraorganism] ⇌ Glycerol 2-phosphate [periplasm]

81. Glycerol-3-phosphate transport via diffusion (extracellular to periplasm) (GLYC3Ptex)
   Glycerol 3-phosphate [extraorganism] ⇌ Glycerol 3-phosphate [periplasm]

82. D-glycerate transport via diffusion (extracellular to periplasm) (GLYCAtex)
   (R)-Glycerate [extraorganism] ⇌ (R)-Glycerate [periplasm]

83. Glycerol transport via diffusion (extracellular to periplasm) (GLYCtex)
   Glycerol [extraorganism] ⇌ Glycerol [periplasm]

84. GMP transport via diffusion (extracellular to periplasm) (GMPtex)
   GMP C10H12N5O8P [extraorganism] ⇌ GMP C10H12N5O8P [periplasm]

85. Guanosine transport via diffusion (extracellular to periplasm) (GSNtex)
   Guanosine [extraorganism] ⇌ Guanosine [periplasm]

86. Glutathione (ox) transport via diffusion (extracellular to periplasm) (GTHOXtex)
   Oxidized glutathione [extraorganism] ⇌ Oxidized glutathione [periplasm]

87. Glutathione transport via diffusion (extracellular to periplasm) (GTHRDtex)
   Reduced glutathione [extraorganism] ⇌ Reduced glutathione [periplasm]

88. GTP transport via diffusion (extracellular to periplasm) (GTPtex)
   GTP C10H12N5O14P3 [extraorganism] ⇌ GTP C10H12N5O14P3 [periplasm]

89. Hydrogen transport via diffusion (extracellular to periplasm) (H2tex)
   Hydrogen [extraorganism] ⇌ Hydrogen [periplasm]

90. Mercury (Hg+2) transport via diffusion (extracellular to periplasm) (HG2tex)
   Mercury charged 2 Hg [extraorganism] ⇌ Mercury charged 2 Hg [periplasm]

91. L-histidine transport via diffusion (extracellular to periplasm) (HIStex)
   his-L [extraorganism] ⇌ his-L [periplasm]

92. L-homoserine transport via diffusion (extracellular to periplasm) (HOMtex)
   hom-L [extraorganism] ⇌ hom-L [periplasm]

93. Hypoxanthine transport via diffusion (extracellular to periplasm) (HYXNtex)
   Hypoxanthine [extraorganism] ⇌ Hypoxanthine [periplasm]

94. L-idonate transport via diffusion (extracellular to periplasm) (IDONtex)
   idon-L [extraorganism] ⇌ idon-L [periplasm]

95. L-isoleucine transport via diffusion (extracellular to periplasm) (ILEtex)
   ile-L [extraorganism] ⇌ ile-L [periplasm]

96. IMP transport via diffusion (extracellular to periplasm) (IMPtex)
   IMP C10H11N4O8P [extraorganism] ⇌ IMP C10H11N4O8P [periplasm]

97. Indole transport via diffusion (extracellular to periplasm) (INDOLEtex)
   Indole [extraorganism] ⇌ Indole [periplasm]

98. Inositol transport via diffusion (extracellular to periplasm) (INSTtex)
   Myo-Inositol [extraorganism] ⇌ Myo-Inositol [periplasm]

99. Isethionate transport via diffusion (extracellular to periplasm) (ISETACtex)
   Isethionic acid [extraorganism] ⇌ Isethionic acid [periplasm]

100. Potassium transport via diffusion (extracellular to periplasm) (Ktex)
   Potassium [extraorganism] ⇌ Potassium [periplasm]

101. L-leucine transport via diffusion (extracellular to periplasm) (LEUtex)
   leu-L [extraorganism] ⇌ leu-L [periplasm]

102. L-Lyxose transport via diffusion (extracellular to periplasm) (LYXtex)
   lyx-L [extraorganism] ⇌ lyx-L [periplasm]

103. D-Malate transport via diffusion (extracellular to periplasm) (MALDtex)
   mal-D [extraorganism] ⇌ mal-D [periplasm]

104. Malate transport via diffusion (extracellular to periplasm) (MALtex)
   mal-L [extraorganism] ⇌ mal-L [periplasm]

105. Mannose 6-phosphate transport via diffusion (extracellular to periplasm) (MAN6Ptex)
   D-Mannose 6-phosphate [extraorganism] ⇌ D-Mannose 6-phosphate [periplasm]

106. Melibiose transport via diffusion (extracellular to periplasm) (MELIBtex)
   Melibiose C12H22O11 [extraorganism] ⇌ Melibiose C12H22O11 [periplasm]

107. D-methionine transport via diffusion (extracellular to periplasm) (METDtex)
   met-D [extraorganism] ⇌ met-D [periplasm]

108. L-methionine S-oxide diffusion (extracellular) (METSOX1tex)
   metsox-S-L [extraorganism] ⇌ metsox-S-L [periplasm]

109. L-methionine R-oxide diffusion (extracellular) (METSOX2tex)
   metsox-R-L [extraorganism] ⇌ metsox-R-L [periplasm]

110. L-methionine transport via diffusion (extracellular to periplasm) (METtex)
   met-L [extraorganism] ⇌ met-L [periplasm]

111. S-methyl-L-methionine transport via diffusion (extracellular to periplasm) (MMETtex)
   S-Methyl-L-methionine [extraorganism] ⇌ S-Methyl-L-methionine [periplasm]

112. Mannitol transport via diffusion (extracellular to periplasm) (MNLtex)
   D-Mannitol [extraorganism] ⇌ D-Mannitol [periplasm]

113. Molybdate transport via diffusion (extracellular to periplasm) (MOBDtex)
   Molybdate [extraorganism] ⇌ Molybdate [periplasm]

114. Methanesulfonate transport via diffusion (extracellular to periplasm) (MSO3tex)
   Methanesulfonate [extraorganism] ⇌ Methanesulfonate [periplasm]

115. Nicotinic acid transport via diffusion (extracellular to periplasm) (NACtex)
   Nicotinate [extraorganism] ⇌ Nicotinate [periplasm]

116. Sodium transport via diffusion (extracellular to periplasm) (NAtex)
   Sodium [extraorganism] ⇌ Sodium [periplasm]

117. Ammonia transport via diffusion (extracellular to periplasm) (NH4tex)
   Ammonium [extraorganism] ⇌ Ammonium [periplasm]

118. NMN transport via diffusion (extracellular to periplasm) (NMNtex)
   NMN C11H14N2O8P [extraorganism] ⇌ NMN C11H14N2O8P [periplasm]

119. Nitrate transport via diffusion (extracellular to periplasm) (NO3tex)
   Nitrate [extraorganism] ⇌ Nitrate [periplasm]

120. Oxygen transport via diffusion (extracellular to periplasm) (O2tex)
   O2 [extraorganism] ⇌ O2 [periplasm]

121. Octanoate transport via diffusion (extracellular to periplasm) (OCTAtex)
   Octanoate (n-C8:0) [extraorganism] ⇌ Octanoate (n-C8:0) [periplasm]

122. Ornithine transport via diffusion (extracellular to periplasm) (ORNtex)
   Ornithine [extraorganism] ⇌ Ornithine [periplasm]

123. Phenethylamine transport via diffusion (extracellular to periplasm) (PEAMNtex)
   Phenethylamine [extraorganism] ⇌ Phenethylamine [periplasm]

124. L-phenylalanine transport via diffusion (extracellular to periplasm) (PHEtex)
   phe-L [extraorganism] ⇌ phe-L [periplasm]

125. Phosphate transport via diffusion (extracellular to periplasm) (PItex)
   Phosphate [extraorganism] ⇌ Phosphate [periplasm]

126. Pantothenate transport via diffusion (extracellular to periplasm) (PNTOtex)
   (R)-Pantothenate [extraorganism] ⇌ (R)-Pantothenate [periplasm]

127. Propionate transport via diffusion (PPAtex)
   Propionate (n-C3:0) [extraorganism] ⇌ Propionate (n-C3:0) [periplasm]

128. 3-phenylpropionate transport via diffusion (extracellular to periplasm) (PPPNtex)
   Phenylpropanoate [extraorganism] ⇌ Phenylpropanoate [periplasm]

129. L-proline transport via diffusion (extracellular to periplasm) (PROtex)
   pro-L [extraorganism] ⇌ pro-L [periplasm]

130. Psicoselysine transporter via diffusion (extracellular) (PSCLYStex)
   Psicoselysine [extraorganism] ⇌ Psicoselysine [periplasm]

131. Phospho-L-serine transport via diffusion (extracellular to periplasm) (PSERtex)
   pser-L [extraorganism] ⇌ pser-L [periplasm]

132. Putrescine transport via diffusion (extracellular to periplasm) (PTRCtex)
   Putrescine [extraorganism] ⇌ Putrescine [periplasm]

133. Pyruvate transport via diffusion (extracellular to periplasm) (PYRtex)
   Pyruvate [extraorganism] ⇌ Pyruvate [periplasm]

134. Ribose transport via diffusion (extracellular to periplasm) (RIBtex)
   rib-D [extraorganism] ⇌ rib-D [periplasm]

135. L-rhamnose transport via diffusion (extracellular to periplasm) (RMNtex)
   L-Rhamnose [extraorganism] ⇌ L-Rhamnose [periplasm]

136. D-sorbitol transport via diffusion (extracellular to periplasm) (SBTtex)
   sbt-D [extraorganism] ⇌ sbt-D [periplasm]

137. L-serine transport via diffusion (extracellular to periplasm) (SERtex)
   ser-L [extraorganism] ⇌ ser-L [periplasm]

138. Shikimate transport via diffusion (extracellular to periplasm) (SKMtex)
   Shikimate [extraorganism] ⇌ Shikimate [periplasm]

139. Sulfite transport via diffusion (extracellular to periplasm) (SO3tex)
   Sulfite [extraorganism] ⇌ Sulfite [periplasm]

140. Sulfate transport via diffusion (extracellular to periplasm) (SO4tex)
   Sulfate [extraorganism] ⇌ Sulfate [periplasm]

141. Spermidine transport via diffusion (extracellular to periplasm) (SPMDtex)
   Spermidine [extraorganism] ⇌ Spermidine [periplasm]

142. Succinate transport via diffusion (extracellular to periplasm) (SUCCtex)
   Succinate [extraorganism] ⇌ Succinate [periplasm]

143. Sucrose transport transport via diffusion (extracellular to periplasm) (SUCRtex)
   Sucrose C12H22O11 [extraorganism] ⇌ Sucrose C12H22O11 [periplasm]

144. Sulfoaceate transport via diffusion (extracellular to periplasm) (SULFACtex)
   Sulfoacetate [extraorganism] ⇌ Sulfoacetate [periplasm]

145. Tartrate transport via diffusion (extracellular to periplasm) (TARTRtex)
   tartr-L [extraorganism] ⇌ tartr-L [periplasm]

146. Taurine transport via diffusion (extracellular to periplasm) (TAURtex)
   Taurine C2H7NO3S [extraorganism] ⇌ Taurine C2H7NO3S [periplasm]

147. Thiocyanate transport via diffusion (extracellular to periplasm) (TCYNTtex)
   Thiocyanate [extraorganism] ⇌ Thiocyanate [periplasm]

148. Thymidine transport via diffusion (extracellular to periplasm) (THMDtex)
   Thymidine C10H14N2O5 [extraorganism] ⇌ Thymidine C10H14N2O5 [periplasm]

149. Thiamine transport via diffusion (extracellular to periplasm) (THMtex)
   Thiamin [extraorganism] ⇌ Thiamin [periplasm]

150. Phospho-L-threonine transport via diffusion (extracellular to periplasm) (THRPtex)
   L-Threonine O-3-phosphate [extraorganism] ⇌ L-Threonine O-3-phosphate [periplasm]

151. Trimethylamine N-oxide transport via diffusion (extracellular to periplasm) (TMAOtex)
   Trimethylamine N-oxide [extraorganism] ⇌ Trimethylamine N-oxide [periplasm]

152. Trimethylamine transport via diffusion (extracellular to periplasm) (TMAtex)
   Trimethylamine [extraorganism] ⇌ Trimethylamine [periplasm]

153. L-tryptophan transport via diffusion (extracellular to periplasm) (TRPtex)
   trp-L [extraorganism] ⇌ trp-L [periplasm]

154. Thiosulfate transport via diffusion (extracellular to periplasm) (TSULtex)
   Thiosulfate [extraorganism] ⇌ Thiosulfate [periplasm]

155. Tyramine transport via diffusion (extracellular to periplasm) (TYMtex)
   Tyramine [extraorganism] ⇌ Tyramine [periplasm]

156. Phopho-L-tyrosine transport via diffusion (extracellular to periplasm) (TYRPtex)
   Phosphotyrosine [extraorganism] ⇌ Phosphotyrosine [periplasm]

157. L-tyrosine transport via diffusion (extracellular to periplasm) (TYRtex)
   tyr-L [extraorganism] ⇌ tyr-L [periplasm]

158. UDP-N-acetyl-D-glucosamine transport via diffusion (extracellular to periplasm) (UACGAMtex)
   UDP-N-acetyl-D-glucosamine [extraorganism] ⇌ UDP-N-acetyl-D-glucosamine [periplasm]

159. UDP-N-acetyl-D-galactosamine transport via diffusion (extracellular to periplasm) (UDPACGALtex)
   UDP-N-acetyl-D-galactosamine [extraorganism] ⇌ UDP-N-acetyl-D-galactosamine [periplasm]

160. UDPgalactose transport via diffusion (extracellular to periplasm) (UDPGALtex)
   UDPgalactose [extraorganism] ⇌ UDPgalactose [periplasm]

161. UMP transport via diffusion (extracellular to periplasm) (UMPtex)
   UMP C9H11N2O9P [extraorganism] ⇌ UMP C9H11N2O9P [periplasm]

162. Urea transport via diffusion (extracellular to periplasm) (UREAtex)
   Urea CH4N2O [extraorganism] ⇌ Urea CH4N2O [periplasm]

163. L-valine transport via diffusion (extracellular to periplasm) (VALtex)
   val-L [extraorganism] ⇌ val-L [periplasm]

164. Xanthine transport via diffusion (extracellular to periplasm) (XANtex)
   Xanthine [extraorganism] ⇌ Xanthine [periplasm]

165. XMP transport via diffusion (extracellular to periplasm) (XMPtex)
   Xanthosine 5'-phosphate [extraorganism] ⇌ Xanthosine 5'-phosphate [periplasm]

166. Xanthosine transport via diffusion (extracellular to periplasm) (XTSNtex)
   Xanthosine [extraorganism] ⇌ Xanthosine [periplasm]

167. L-xylulose transport via diffusion (extracellular to periplasm) (XYLUtex)
   xylu-L [extraorganism] ⇌ xylu-L [periplasm]

168. Zinc (Zn+2) transport via diffusion (extracellular to periplasm) (Zn2tex)
   Zinc [extraorganism] ⇌ Zinc [periplasm]